Sterol Biosynthesis in an organism or community that the file does not name
Subsystem of SRR9275455.asm1 (Gibbons-Lab/2021_microbiome_course_data), a genome-scale metabolic model of an organism or community that the file does not name. It holds 4 reactions and 1 gene.
The model file names no subsystems; reactions are grouped by the subsystem or pathway that their identifiers have in BiGG, VMH, KEGG or MetaCyc, so a group may be only a fragment of its pathway.

- Coenzyme A + R Mevalonate + 2 Nicotinamide adenine dinucleotide phosphate <=> 2 H+ + Hydroxymethylglutaryl CoA + 2 Nicotinamide adenine dinucleotide phosphate - reduced in the cytosol. Hydroxymethylglutaryl CoA reductase (EC 1.1.1.34), no gene assigned. MetaNetX MNXR100659.
- ATP + R Mevalonate => R 5 Phosphomevalonate + ADP + H+ in the cytosol. Mevalonate kinase  atp (EC 2.7.1.36), encoded by k141_11_6. Rhea 17065, 17066; KEGG R02245; MetaNetX MNXR101495.
- R 5 Phosphomevalonate + ATP => R 5 Diphosphomevalonate + ADP in the cytosol. Phosphomevalonate kinase (EC 2.7.4.2), no gene assigned. Rhea 16341, 16342; KEGG R03245; MetaNetX MNXR103043.
- R 5 Diphosphomevalonate + ATP => ADP + CO2 + Isopentenyl diphosphate + Phosphate in the cytosol. Diphosphomevalonate decarboxylase (EC 4.1.1.33), no gene assigned. Rhea 23732, 23733; KEGG R01121; MetaNetX MNXR97776.